iSFV_1184 (pascalaldo/bigg_models_data): Exchange and demand reactions
Organism: an organism or community that the file does not name
343 reactions.

Boundary reactions, cytosol, leaves the system: p-Cresol; 5'-deoxyribose; Aminoacetaldehyde; S-Adenosyl-4-methylthio-2-oxobutanoate; (2R,4S)-2-methyl-2,3,3,4-tetrahydroxytetrahydrofuran; Oxamate.

Boundary reactions, extracellular space, leaves the system: (R)-Propane-1,2-diol; (S)-Propane-1,2-diol; 1,4-alpha-D-glucan; 1,5-Diaminopentane; 2',3'-Cyclic AMP; 2',3'-Cyclic CMP; 2',3'-Cyclic GMP; 2',3'-Cyclic UMP; 2,3-diaminopropionate; meso-2,6-Diaminoheptanedioate; 2-Dehydro-3-deoxy-D-gluconate; 3,4-Dihydroxyphenylacetaldehyde; 3'-AMP; 3'-cmp; 3'-GMP; 3-hydroxycinnamic acid; 3-Hydroxypropanoate; 3-(3-hydroxy-phenyl)propionate; 3'-UMP; 4-Aminobutanoate; 4-Hydroxyphenylacetaldehyde; 5-Dehydro-D-gluconate; 5-Methylthio-D-ribose; L-alanine-D-glutamate; L-alanine-D-glutamate-meso-2,6-diaminoheptanedioate; L-alanine-D-glutamate-meso-2,6-diaminoheptanedioate-D-alanine; L-alanine-L-glutamate; Acetate; Acetoacetate; Acetaldehyde; N-Acetyl-D-galactosamine; N-Acetyl-D-galactosamine 1-phosphate; N-Acetyl-D-glucosamine; N-Acetyl-D-glucosamine 1-phosphate; N-Acetyl-D-mannosamine; N-Acetylmuramate; N-Acetylneuraminate; 4-Amino-4-deoxy-L-arabinose modified core oligosaccharide lipid A; O-Acetyl-L-serine; Adenine; Adenosine; Adenosylcobalamin; silver; Agmatine; 2-Oxoglutarate; beta-Alanine; D-Alanine; L-Alanine; D-Alanyl-D-alanine; D-Allose; Allantoin; AMP; N-Acetyl-D-glucosamine(anhydrous)N-Acetylmuramic acid; L-Arabinose; Arbutin; aerobactin minus Fe3; Aerobactin; L-Arginine; L-Ascorbate; L-Asparagine; arsenite; L-Aspartate; Biotin; Butyrate (n-C4:0); butanesulfonate; Cobinamide; Cadmium; Cys-Gly; Choline; N,N'-diacetylchitobiose; Citrate; Chloramphenicol; CMP; core oligosaccharide lipid A; core oligosaccharide lipid A diphosphate; coprogen; coprogen unloaded (no Fe(III)); L-Carnitine; D-Carnitine; Cytosine; Cu+; Hydrogen cyanide; Cyanate; D-Cysteine; L-Cysteine; Cytidine; Deoxyadenosine; dAMP; Decanoate (n-C10:0); dCMP; Deoxycytidine; Dodecanoate (n-C12:0); dGMP; Deoxyguanosine; Dihydroxyacetone; dIMP; Deoxyinosine; Dimethyl sulfide; Dimethyl sulfoxide; Dopamine; doxorubicin; dTMP; dUMP; Deoxyuridine; (enterobacterial common antigen)x4 core oligosaccharide lipid A; phosphoethanolamine KDO(2)-lipid (A); Enterochelin; Ethanolamine; ethanesulfonate; Ethanol; D-Fructose 6-phosphate; Formaldehyde; Fe(III)dicitrate; ferric 2,3-dihydroxybenzoylserine; Fe(III)hydroxamate; Fe(III)hydoxamate, unloaded; Ferrichrome; Ferrichrome minus Fe(III); Fe-enterobactin; ferroxamine; ferroxamine minus Fe(3); Formate; D-Fructose; fructoselysine; D-Fructuronate; L-Fucose; Fumarate; fusidic acid; D-Glucose 1-phosphate; sn-Glycero-3-phosphocholine; sn-Glycero-3-phosphoethanolamine; Glycerophosphoglycerol; sn-Glycero-3-phospho-1-inositol; Glycerophosphoserine; D-Glucose 6-phosphate; D-Galactose; beta D-Galactose; alpha-D-Galactose 1-phosphate; D-Galactarate; D-Galactonate; L-Galactonate; Galactitol; D-Galacturonate; D-Glucosamine; D-Glucosamine 6-phosphate; gamma-butyrobetaine; GDP; D-Gluconate; D-Glucarate; D-Glucuronate.

Boundary reactions, extracellular space, leaves the system: D-Glucuronate 1-phosphate; L-Glutamine; L-Glutamate; Glycine; D-Glyceraldehyde; Glycine betaine; Glycerol; (R)-Glycerate; Glycerol 2-phosphate; Glycerol 3-phosphate; Glycolate; GMP; Guanosine; Oxidized glutathione; Reduced glutathione; GTP; Guanine; H2; Hydrogen peroxide; Hydrogen sulfide; hepta-acylated core oligosaccharide lipid A (E. coli); hepta-acylated KDO(2)-lipid (A); Hexadecanoate (n-C16:0); Hexadecenoate (n-C16:1); Hg2+; L-Histidine; L-Homoserine; Hexanoate (n-C6:0); Hypoxanthine; L-Idonate; L-Isoleucine; IMP; Indole; myo-Inositol; Inosine; Isethionic acid; KDO(2)-lipid IV(A); D-Lactate; L-Lactate; Lactose; L-Leucine; KDO(2)-lipid (A); cold adapted KDO(2)-lipid (A); Lipoate; L-Lysine; L-Lyxose; D-Malate; L-Malate; Maltose; Maltohexaose; Maltopentaose; Maltotriose; Maltotetraose; D-Mannose; D-Mannose 6-phosphate; 2(alpha-D-Mannosyl)-D-glycerate; Melibiose; Methanol; D-Methionine; L-Methionine; L-methionine-R-sulfoxide; L-Methionine Sulfoxide; minocycline; myo-Inositol hexakisphosphate; S-Methyl-L-methionine; D-Mannitol; methanesulfonate; Nitrous oxide; NMN; Nitric oxide; Nitrite; Nitrate; novobiocin; (O16 antigen)x4 core oligosaccharide lipid A; Superoxide anion; octadecanoate (n-C18:0); octadecenoate (n-C18:1); octanoate (n-C8:0); Ornithine; Orotate; Phenylacetaldehyde; Phenethylamine; L-Phenylalanine; Protoheme; (R)-Pantothenate; Propionate (n-C3:0); Propanal; Phenylpropanoate; Phosphonate; L-Proline; L-Prolinylglycine; psicoselysine; O-Phospho-L-serine; Putrescine; Pyridoxamine; Pyridoxal; Pyridoxine; Pyruvate; Quinate; alpha-D-Ribose 5-phosphate; rifampin; D-Ribose; L-Rhamnose; D-Sorbitol; D-Serine; L-Serine; Shikimate; sulfur dioxide; Sulfite; Spermidine; Succinate; Sucrose; sulfoacetate; D-tartrate; L-tartrate; Taurine; Thiocyanate; Thiamin; L-Threonine; L-Threonine O-3-phosphate; Thymine; Thymidine; trimethylamine; Trimethylamine N-oxide; Trehalose; L-Tryptophan; Thiosulfate; tetradecanoate (n-C14:0); tetradecenoate (n-C14:1); tetracycline; Tyramine; L-Tyrosine; Phosphotyrosine; UDP-N-acetyl-D-glucosamine; UDP-N-acetyl-D-galactosamine; UDPglucose; UDPgalactose; UDP-D-glucuronate; UMP; Uracil; Urea; Uridine; L-Valine; Xanthine; Xanthosine 5'-phosphate; Xanthosine; D-Xylose; L-Xylulose; 3 Hydroxyphenylacetic acid; 4 Hydroxyphenylacetic acid.

Boundary reactions, extracellular space, leaves the system: 3 Nitrotyramine; 6 Aminopenicillanic acid; Penicillin G; Phenylacetic acid; Salicin; D Galactosamine; Raffinose; O6 antigen x4 core oligosaccharide lipid A; D-Arabinose; 4-Hydroxyphenylacetate.

Boundary reactions, extracellular space, both ways: Calcium; Cob(I)alamin; Chloride; CO2; Co2+; Cu2+; Fe2+; Fe3+; D-Glucose; H+; H2O; potassium; magnesium; Mn2+; Molybdate; Sodium; Nicotinate; Ammonium; nickel; O2; Phosphate; Selenate; selenite; Sulfate; tungstate; Zinc.

Boundary reactions, periplasm, leaves the system: 2 3 2'3' Tetrakis beta hydroxymyristoyl D glucosaminyl 1 6 beta D glucosamine 1 4' bisphosphate.